Pathway: Microbial metabolism in diverse environments - Momordica charantia (bitter melon) (part 1 of 2)
KEGG pathway mcha01120
Organism: Momordica charantia (bitter melon) (Eukaryotes > Plants > Eudicots > Cucumber family)
Genes are placed on KEGG's reference pathway by orthology. The organism may not use every step.
Class: Pathway map

[Reductive pentose phosphate cycle (Calvin cycle) (module M00165, complete in this genome)]
1) CO2 + D-Ribulose 1,5-bisphosphate <=> 3-Phospho-D-glycerate. D-Ribulose 1,5-bisphosphate + CO2 + H2O <=> 2 3-Phospho-D-glycerate (R00024, EC 4.1.1.39). Catalysed by ribulose-bisphosphate carboxylase large chain: rbcL (36165240); ribulose-bisphosphate carboxylase small chain: 111018606.
2) 3-Phospho-D-glycerate <=> 3-Phospho-D-glyceroyl phosphate. ATP + 3-Phospho-D-glycerate <=> ADP + 3-Phospho-D-glyceroyl phosphate (R01512, EC 2.7.2.3). Catalysed by phosphoglycerate kinase: 111014298, 111016741, 111018067.
3) 3-Phospho-D-glyceroyl phosphate <=> D-Glyceraldehyde 3-phosphate. D-Glyceraldehyde 3-phosphate + Orthophosphate + NAD+ <=> 3-Phospho-D-glyceroyl phosphate + NADH + H+ (R01061, EC 1.2.1.12). Catalysed by glyceraldehyde 3-phosphate dehydrogenase (phosphorylating): 111006370, 111008959, 111008960, GAPCP-2 (111016815), 111018002. Alternatively: D-Glyceraldehyde 3-phosphate + Orthophosphate + NADP+ <=> 3-Phospho-D-glyceroyl phosphate + NADPH + H+ (R01063, EC 1.2.1.13). Catalysed by glyceraldehyde-3-phosphate dehydrogenase (NADP+) (phosphorylating): GAPB (111007569), 111016929.
4) D-Glyceraldehyde 3-phosphate <=> Glycerone phosphate (R01015, EC 5.3.1.1). Catalysed by triosephosphate isomerase (TIM): TIM (111015469), 111017057, TPI (111017058).
5) D-Glyceraldehyde 3-phosphate + Glycerone phosphate <=> D-Fructose 1,6-bisphosphate. D-Fructose 1,6-bisphosphate <=> Glycerone phosphate + D-Glyceraldehyde 3-phosphate (R01068, EC 4.1.2.13). Catalysed by fructose-bisphosphate aldolase, class I: 111010338, 111013656, 111014312, 111015380, 111020058.
6) D-Fructose 1,6-bisphosphate <=> D-Fructose 6-phosphate. D-Fructose 1,6-bisphosphate + H2O <=> D-Fructose 6-phosphate + Orthophosphate (R00762, EC 3.1.3.11). Catalysed by fructose-1,6-bisphosphatase I: 111008144, 111019410, 111019417, FBP (111021172).
7) D-Fructose 6-phosphate + D-Glyceraldehyde 3-phosphate <=> D-Erythrose 4-phosphate + D-Xylulose 5-phosphate (R01067, EC 2.2.1.1). Catalysed by transketolase: 111016064, 111022787.
8) D-Erythrose 4-phosphate + Glycerone phosphate <=> Sedoheptulose 1,7-bisphosphate. Sedoheptulose 1,7-bisphosphate <=> Glycerone phosphate + D-Erythrose 4-phosphate (R01829, EC 4.1.2.13). Catalysed by fructose-bisphosphate aldolase, class I: 111010338, 111013656, 111014312, 111015380, 111020058.
9) From the product of step 7: D-Erythrose 4-phosphate + D-Fructose 6-phosphate <=> Sedoheptulose 7-phosphate + D-Glyceraldehyde 3-phosphate. Sedoheptulose 7-phosphate + D-Glyceraldehyde 3-phosphate <=> D-Erythrose 4-phosphate + D-Fructose 6-phosphate (R08575, EC 2.2.1.2). Catalysed by transaldolase: 111006891, 111023345, TRA2 (111025138).
10) From the product of step 8: Sedoheptulose 1,7-bisphosphate <=> Sedoheptulose 7-phosphate. Sedoheptulose 1,7-bisphosphate + H2O <=> Sedoheptulose 7-phosphate + Orthophosphate (R01845, EC 3.1.3.37). Catalysed by sedoheptulose-bisphosphatase: SBPASE (111023757).
11) Sedoheptulose 7-phosphate + D-Glyceraldehyde 3-phosphate <=> D-Ribose 5-phosphate + D-Xylulose 5-phosphate (R01641, EC 2.2.1.1). Catalysed by transketolase: 111016064, 111022787.
12) D-Ribose 5-phosphate <=> D-Ribulose 5-phosphate (R01056, EC 5.3.1.6). Catalysed by ribose 5-phosphate isomerase A: 111012703, EMB3119 (111012997), 111018741, 111020035.
13) From the product of step 11: D-Xylulose 5-phosphate <=> D-Ribulose 5-phosphate. D-Ribulose 5-phosphate <=> D-Xylulose 5-phosphate (R01529, EC 5.1.3.1). Catalysed by ribulose-phosphate 3-epimerase: 111006649, RPE (111009039).
14) D-Ribulose 5-phosphate <=> D-Ribulose 1,5-bisphosphate. ATP + D-Ribulose 5-phosphate <=> ADP + D-Ribulose 1,5-bisphosphate (R01523, EC 2.7.1.19). Catalysed by phosphoribulokinase: PRK (111014799), 111024444.

[Pentose phosphate pathway (Pentose phosphate cycle) (module M00004, complete in this genome)]
1) beta-D-Glucose 6-phosphate <=> D-Glucono-1,5-lactone 6-phosphate. beta-D-Glucose 6-phosphate + NADP+ <=> D-Glucono-1,5-lactone 6-phosphate + NADPH + H+ (R02736, EC 1.1.1.363, 1.1.1.49). Catalysed by glucose-6-phosphate 1-dehydrogenase: 111007663, G6PD6 (111021499), G6PD4 (111023322). Alternatively: beta-D-Glucose 6-phosphate + NAD+ <=> D-Glucono-1,5-lactone 6-phosphate + NADH + H+ (R10907, EC 1.1.1.363). Catalysed by glucose-6-phosphate 1-dehydrogenase: 111007663, G6PD6, G6PD4.
2) D-Glucono-1,5-lactone 6-phosphate <=> 6-Phospho-D-gluconate. D-Glucono-1,5-lactone 6-phosphate + H2O <=> 6-Phospho-D-gluconate (R02035, EC 3.1.1.31). Catalysed by 6-phosphogluconolactonase: 111009257, PGL1 (111017554).
3) 6-Phospho-D-gluconate <=> D-Ribulose 5-phosphate. 6-Phospho-D-gluconate + NADP+ <=> D-Ribulose 5-phosphate + CO2 + NADPH + H+ (R01528, EC 1.1.1.44). Catalysed by 6-phosphogluconate dehydrogenase: 111006364, 111008143, 111022201. Alternatively: 6-Phospho-D-gluconate + NAD+ <=> D-Ribulose 5-phosphate + CO2 + NADH + H+ (R10221, EC 1.1.1.343). Catalysed by 6-phosphogluconate dehydrogenase: 111006364, 111008143, 111022201.
4) D-Ribulose 5-phosphate <=> D-Xylulose 5-phosphate. Reaction R01529 (111006649, RPE), as in step 13 of module M00165.
5) From the product of step 3: D-Ribulose 5-phosphate <=> D-Ribose 5-phosphate. Reaction R01056 (111012703, EMB3119, 111018741, 111020035), as in step 12 of module M00165.
6) D-Ribose 5-phosphate + D-Xylulose 5-phosphate <=> Sedoheptulose 7-phosphate + D-Glyceraldehyde 3-phosphate. Reaction R01641 (111016064, 111022787), as in step 11 of module M00165.
7) Sedoheptulose 7-phosphate + D-Glyceraldehyde 3-phosphate <=> D-Erythrose 4-phosphate + D-Fructose 6-phosphate. Reaction R08575 (111006891, 111023345, TRA2), as in step 9 of module M00165.
8) D-Erythrose 4-phosphate + D-Xylulose 5-phosphate <=> D-Fructose 6-phosphate + D-Glyceraldehyde 3-phosphate. Reaction R01067 (111016064, 111022787), as in step 7 of module M00165.
9) D-Fructose 6-phosphate <=> alpha-D-Glucose 6-phosphate. alpha-D-Glucose 6-phosphate <=> D-Fructose 6-phosphate (R13199, EC 5.3.1.9). Catalysed by glucose-6-phosphate isomerase: PGI1 (111004742), 111023987.
10) alpha-D-Glucose 6-phosphate <=> beta-D-Glucose 6-phosphate (R02739, EC 5.1.3.15, 5.3.1.9). Catalysed by glucose-6-phosphate 1-epimerase: 111006978, 111008396, 111008446, 111016413, 111020860; glucose-6-phosphate isomerase: PGI1, 111023987.

[C4-dicarboxylic acid cycle, NAD - malic enzyme type (module M00171, complete in this genome)]
1) Phosphoenolpyruvate <=> Oxaloacetate. Orthophosphate + Oxaloacetate <=> H2O + Phosphoenolpyruvate + CO2 (R00345, EC 4.1.1.31). Catalysed by phosphoenolpyruvate carboxylase: 111016801, 111016802, PPC4 (111023897), PPC3 (111025911).
2) Oxaloacetate <=> L-Aspartate. L-Aspartate + 2-Oxoglutarate <=> Oxaloacetate + L-Glutamate (R00355, EC 2.6.1.1). Catalysed by aspartate aminotransferase, cytoplasmic: ASP3 (111005162); aspartate aminotransferase, mitochondrial: 111013883, ASP1 (111016746).
3) L-Aspartate <=> Oxaloacetate. Reaction R00355 (ASP3, 111013883, ASP1), as in step 2 of module M00171.
4) Oxaloacetate <=> (S)-Malate. (S)-Malate + NAD+ <=> Oxaloacetate + NADH + H+ (R00342, EC 1.1.1.37). Catalysed by malate dehydrogenase: C-NAD-MDH1 (111008799), 111014482; malate dehydrogenase: 111005763, MDH (111007243), 111012865.
5) (S)-Malate <=> Pyruvate. (S)-Malate + NAD+ <=> Pyruvate + CO2 + NADH + H+ (R00214, EC 1.1.1.39). Catalysed by malate dehydrogenase (decarboxylating): NAD-ME1 (111016110), NAD-ME2 (111023088).
6) Pyruvate <=> L-Alanine. L-Alanine + 2-Oxoglutarate <=> Pyruvate + L-Glutamate (R00258, EC 2.6.1.2). Catalysed by alanine transaminase: ALAAT2 (111019764), 111020322; glutamate--glyoxylate aminotransferase: 111004830, AOAT2 (111019711).
7) L-Alanine <=> Pyruvate. Reaction R00258 (ALAAT2, 111020322, 111004830, AOAT2), as in step 6 of module M00171.
8) Pyruvate <=> Phosphoenolpyruvate. ATP + Pyruvate + Orthophosphate <=> AMP + Phosphoenolpyruvate + Diphosphate (R00206, EC 2.7.9.1). Catalysed by pyruvate, orthophosphate dikinase: PPDK (111009223).

[C4-dicarboxylic acid cycle, NADP - malic enzyme type (module M00172, complete in this genome)]
1) Phosphoenolpyruvate <=> Oxaloacetate. Reaction R00345 (111016801, 111016802, PPC4, PPC3), as in step 1 of module M00171.
2) Oxaloacetate <=> (S)-Malate. (S)-Malate + NADP+ <=> Oxaloacetate + NADPH + H+ (R00343, EC 1.1.1.82). Catalysed by malate dehydrogenase (NADP+): 111010262.
3) (S)-Malate <=> Pyruvate + CO2. (S)-Malate + NADP+ <=> Pyruvate + CO2 + NADPH + H+ (R00216, EC 1.1.1.40). Catalysed by malate dehydrogenase (oxaloacetate-decarboxylating)(NADP+): NADP-ME2 (111004998), NADP-ME1 (111014522), 111018719, 111021036.
4) Pyruvate <=> Phosphoenolpyruvate. Reaction R00206 (PPDK), as in step 8 of module M00171.

[Assimilatory nitrate reduction, nitrate => ammonia (module M00531, complete in this genome)]
1) Nitrate <=> Nitrite. Nitrite + NAD+ + H2O <=> Nitrate + NADH + H+ (R00794, EC 1.7.1.1, 1.7.1.2). Catalysed by nitrate reductase (NAD(P)H): 111011766, 111011787. Alternatively: Nitrite + NADP+ + H2O <=> Nitrate + NADPH + H+ (R00796, EC 1.7.1.2, 1.7.1.3). Catalysed by nitrate reductase (NAD(P)H): 111011766, 111011787.
2) Nitrite <=> Ammonia. Ammonia + 2 H2O + 6 Oxidized ferredoxin <=> Nitrite + 6 Reduced ferredoxin + 6 H+ (R00790, EC 1.7.7.1). Catalysed by ferredoxin-nitrite reductase: NIR1 (111017665).

[Further reactions]
  Acetyl-CoA <=> Malonyl-CoA. ATP + Acetyl-CoA + HCO3- <=> ADP + Orthophosphate + Malonyl-CoA (R00742, EC 6.4.1.2). Catalysed by acetyl-CoA carboxylase, biotin carboxylase subunit: CAC2 (111017801); acetyl-CoA carboxylase carboxyl transferase subunit alpha: 111016370, CAC3 (111019420); acetyl-CoA carboxylase carboxyl transferase subunit beta: accD (36165242); acetyl-CoA carboxylase biotin carboxyl carrier protein: CAC1 (111013127), BCCP2 (111014125); acetyl-CoA carboxylase / biotin carboxylase 1: 111011862.
  3-Hydroxypropionyl-CoA <=> Propenoyl-CoA. 3-Hydroxypropionyl-CoA <=> Propenoyl-CoA + H2O (R03045, EC 4.2.1.17). Catalysed by enoyl-CoA hydratase: ECHIA (111009856).
  Succinate <=> Fumarate. Quinone + Succinate <=> Hydroquinone + Fumarate (R02164, EC 1.3.5.1). Catalysed by succinate dehydrogenase (ubiquinone) flavoprotein subunit: SDH1-1 (111008239); succinate dehydrogenase (ubiquinone) iron-sulfur subunit: SDH2-3 (111008137), 111021478.
  Fumarate <=> (S)-Malate. (S)-Malate <=> Fumarate + H2O (R01082, EC 4.2.1.2). Catalysed by fumarate hydratase, class II: FUM1 (111022407).
  Succinate semialdehyde <=> 4-Hydroxybutanoic acid. 4-Hydroxybutanoic acid + NADP+ <=> Succinate semialdehyde + H+ + NADPH (R09281, EC 1.1.1.-). Catalysed by glyoxylate/succinic semialdehyde reductase: 111020319, 111020371.
  Crotonoyl-CoA <=> (S)-3-Hydroxybutanoyl-CoA. (S)-3-Hydroxybutanoyl-CoA <=> Crotonoyl-CoA + H2O (R03026, EC 4.2.1.17). Catalysed by enoyl-CoA hydratase: ECHIA.
  Acetoacetyl-CoA <=> Acetyl-CoA. 2 Acetyl-CoA <=> CoA + Acetoacetyl-CoA (R00238, EC 2.3.1.9). Catalysed by acetyl-CoA C-acetyltransferase: ACAT2 (111007928), AACT1 (111012629).
  2-Oxoglutarate <=> Isocitrate. Isocitrate + NADP+ <=> 2-Oxoglutarate + CO2 + NADPH + H+ (R00267, EC 1.1.1.42). Catalysed by isocitrate dehydrogenase: 111006675, 111014640.
  Isocitrate <=> cis-Aconitate. Isocitrate <=> cis-Aconitate + H2O (R01900, EC 4.2.1.3). Catalysed by aconitate hydratase: 111005431, 111007799, 111014921.
  cis-Aconitate <=> Citrate. Citrate <=> cis-Aconitate + H2O (R01325, EC 4.2.1.3). Catalysed by aconitate hydratase: 111005431, 111007799, 111014921.
  Citrate <=> Acetyl-CoA. ATP + Citrate + CoA <=> ADP + Orthophosphate + Acetyl-CoA + Oxaloacetate (R00352, EC 2.3.3.8). Catalysed by ATP citrate (pro-S)-lyase: 111004832, 111004851, ACLB-1 (111009678), 111019183, ACLA-3 (111025917).
  Oxaloacetate + Acetyl-CoA <=> Citrate. Citrate + CoA <=> Acetyl-CoA + H2O + Oxaloacetate (R00351, EC 2.3.3.1). Catalysed by citrate synthase: 111018056, ATCS (111018316).
  Isocitrate <=> Oxalosuccinate. Isocitrate + NADP+ <=> Oxalosuccinate + NADPH + H+ (R01899, EC 1.1.1.42). Catalysed by isocitrate dehydrogenase: 111006675, 111014640.
  Oxalosuccinate <=> 2-Oxoglutarate. Oxalosuccinate <=> 2-Oxoglutarate + CO2 (R00268, EC 1.1.1.42). Catalysed by isocitrate dehydrogenase: 111006675, 111014640.
  2-Oxoglutarate <=> L-Glutamate. L-Glutamate + NADP+ + H2O <=> 2-Oxoglutarate + Ammonia + NADPH + H+ (R00248, EC 1.4.1.3, 1.4.1.4). Catalysed by glutamate dehydrogenase (NAD(P)+): 111011383, 111023157, 111026031; glutamate dehydrogenase (NADP+): 111016868.
  2-Oxoadipate <=> (R)-2-Hydroxyglutarate. 2-Oxoadipate + Oxygen <=> (R)-2-Hydroxyglutarate + CO2 (R13011, EC 1.13.11.93). Catalysed by 2-oxoadipate dioxygenase/decarboxylase: 111024647.
  Glycine <=> L-Serine. 5,10-Methylenetetrahydrofolate + Glycine + H2O <=> Tetrahydrofolate + L-Serine (R00945, EC 2.1.2.1). Catalysed by glycine hydroxymethyltransferase: 111004911, 111005774, SHM3 (111008402), 111008604, SHM4 (111009716), 111017683.
  L-Serine <=> Hydroxypyruvate. L-Serine + Glyoxylate <=> Hydroxypyruvate + Glycine (R00588, EC 2.6.1.45). Catalysed by alanine-glyoxylate transaminase / serine-glyoxylate transaminase / serine-pyruvate transaminase: 111020673, 111021648.
  Hydroxypyruvate <=> D-Glycerate. D-Glycerate + NAD+ <=> Hydroxypyruvate + NADH + H+ (R01388, EC 1.1.1.29, 1.1.1.81). Catalysed by glycerate dehydrogenase: HPR (111007713); glyoxylate/hydroxypyruvate reductase: 111016079, 111016253, 111025775.
  2-Phospho-D-glycerate <=> Phosphoenolpyruvate. 2-Phospho-D-glycerate <=> Phosphoenolpyruvate + H2O (R00658, EC 4.2.1.11). Catalysed by enolase 1/2/3: ENO1 (111007005), 111011749, LOS2 (111013597), ENOC (111018976).
  5-Carboxy-2-pentenoyl-CoA <=> (3S)-3-Hydroxyadipyl-CoA. 5-Carboxy-2-pentenoyl-CoA + H2O <=> (3S)-3-Hydroxyadipyl-CoA (R06942, EC 4.2.1.17). Catalysed by enoyl-CoA hydratase: ECHIA.
  (3S)-3-Hydroxyadipyl-CoA <=> 3-Oxoadipyl-CoA. (3S)-3-Hydroxyadipyl-CoA + NAD+ <=> 3-Oxoadipyl-CoA + NADH + H+ (R06941, EC 1.1.1.157). Catalysed by 3-hydroxybutyryl-CoA dehydrogenase: 111012899.
  Acetate <=> Acetyl-CoA. ATP + Acetate + CoA <=> AMP + Diphosphate + Acetyl-CoA (R00235, EC 6.2.1.1). Catalysed by acetyl-CoA synthetase: ACS (111016935); acetate/butyrate---CoA ligase: AAE7 (111009333).
  Formate + Tetrahydrofolate <=> 10-Formyltetrahydrofolate. Tetrahydrofolate + Formate + ATP <=> ADP + Orthophosphate + 10-Formyltetrahydrofolate (R00943, EC 6.3.4.3). Catalysed by formate--tetrahydrofolate ligase: THFS (111024074).
  5,10-Methylenetetrahydrofolate <=> 5-Methyltetrahydrofolate. 5-Methyltetrahydrofolate + NAD+ <=> 5,10-Methylenetetrahydrofolate + NADH + H+ (R07168, EC 1.5.1.54). Catalysed by methylenetetrahydrofolate reductase (NADH): 111022964.
  (2R)-3-Sulfolactate <=> 3-Sulfopyruvate. (2R)-3-Sulfolactate + NAD+ <=> 3-Sulfopyruvate + NADH + H+ (R07136, EC 1.1.1.37). Catalysed by malate dehydrogenase: C-NAD-MDH1, 111014482; malate dehydrogenase: 111005763, MDH, 111012865.
  L-Aspartate <=> 4-Phospho-L-aspartate. ATP + L-Aspartate <=> ADP + 4-Phospho-L-aspartate (R00480, EC 2.7.2.4). Catalysed by aspartate kinase: 111011848; bifunctional aspartokinase / homoserine dehydrogenase 1: 111012145.
  4-Phospho-L-aspartate <=> L-Aspartate 4-semialdehyde. L-Aspartate 4-semialdehyde + Orthophosphate + NADP+ <=> 4-Phospho-L-aspartate + NADPH + H+ (R02291, EC 1.2.1.11). Catalysed by aspartate-semialdehyde dehydrogenase: 111015950.
  3-Oxopropanoate <=> Acetyl-CoA. 3-Oxopropanoate + CoA + NAD+ <=> Acetyl-CoA + CO2 + NADH + H+ (R00705, EC 1.2.1.18, 1.2.1.27). Catalysed by malonate-semialdehyde dehydrogenase (acetylating) / methylmalonate-semialdehyde dehydrogenase: 111005478, ALDH6B2 (111008344).
  3-Oxopropanoate <=> Acetyl-CoA. 3-Oxopropanoate + CoA + NADP+ <=> Acetyl-CoA + CO2 + NADPH + H+ (R00706, EC 1.2.1.18). Catalysed by malonate-semialdehyde dehydrogenase (acetylating) / methylmalonate-semialdehyde dehydrogenase: 111005478, ALDH6B2.
  D-Fructose 6-phosphate <=> D-Fructose 1,6-bisphosphate. ATP + D-Fructose 6-phosphate <=> ADP + D-Fructose 1,6-bisphosphate (R00756, EC 2.7.1.11). Catalysed by 6-phosphofructokinase 1: PFK2 (111005433), PFK5 (111008358), PFK4 (111011600), 111014520, 111021058, 111021059.
  Oxaloacetate <=> Phosphoenolpyruvate. ATP + Oxaloacetate <=> ADP + Phosphoenolpyruvate + CO2 (R00341, EC 4.1.1.49). Catalysed by phosphoenolpyruvate carboxykinase (ATP): 111005485, 111008216, 111012464.
  Sulfate <=> Adenylyl sulfate. ATP + Sulfate <=> Diphosphate + Adenylyl sulfate (R00529, EC 2.7.7.4). Catalysed by 3'-phosphoadenosine 5'-phosphosulfate synthase: APS2 (111006556), APS1 (111009330), 111009889.
  Adenylyl sulfate <=> 3'-Phosphoadenylyl sulfate. ATP + Adenylyl sulfate <=> ADP + 3'-Phosphoadenylyl sulfate (R00509, EC 2.7.1.25). Catalysed by adenylylsulfate kinase: APK4 (111005892), 111017750, APK3 (111022948); 3'-phosphoadenosine 5'-phosphosulfate synthase: APS2, APS1, 111009889.
  Sulfite <=> Hydrogen sulfide. Hydrogen sulfide + 6 Oxidized ferredoxin + 3 H2O <=> Sulfite + 6 Reduced ferredoxin + 6 H+ (R00859, EC 1.8.7.1). Catalysed by sulfite reductase (ferredoxin): SIR (111021621).
  Acetaldehyde <=> Acetate. Acetaldehyde + NAD+ + H2O <=> Acetate + NADH + H+ (R00710, EC 1.2.1.3). Catalysed by aldehyde dehydrogenase (NAD+): ALDH3H1 (111005072), ALDH2B4 (111007279), ALDH3F1 (111008156), 111017407, 111025564; aldehyde dehydrogenase family 7 member A1: ALDH7B4 (111021324).
  Glycolate <=> Glyoxylate. Glycolate + NADP+ <=> Glyoxylate + NADPH + H+ (R00465, EC 1.1.1.79). Catalysed by glyoxylate/hydroxypyruvate reductase: 111016079, 111016253, 111025775; glyoxylate/succinic semialdehyde reductase: 111020319, 111020371.
  Glycolate <=> Glyoxylate. Glycolate + Oxygen <=> Glyoxylate + Hydrogen peroxide (R00475, EC 1.1.3.15). Catalysed by (S)-2-hydroxy-acid oxidase: 111015780, 111016934, HAOX1 (111016982).
  Glycolate <=> Glyoxylate. Glycolate + NAD+ <=> Glyoxylate + NADH + H+ (R00717, EC 1.1.1.29). Catalysed by glycerate dehydrogenase: HPR.
  3-Hydroxypropanoate <=> 3-Oxopropanoate. 3-Hydroxypropanoate + NAD+ <=> 3-Oxopropanoate + NADH + H+ (R01608, EC 1.1.1.59). Catalysed by 3-hydroxyisobutyrate/3-hydroxypropionate dehydrogenase: 111010940.
  Succinate <=> Succinyl-CoA. ITP + Succinate + CoA <=> IDP + Orthophosphate + Succinyl-CoA (R00727, EC 6.2.1.4). Catalysed by succinyl-CoA synthetase alpha subunit: 111008914; succinyl-CoA synthetase beta subunit: 111024197.
  Fumarate + Acetoacetate <=> 4-Fumarylacetoacetate. Acetoacetate + Fumarate <=> 4-Fumarylacetoacetate + H2O (R01364, EC 3.7.1.2). Catalysed by fumarylacetoacetase: 111005742.
  (S)-Malate <=> Glyoxylate. (S)-Malate + CoA <=> Acetyl-CoA + H2O + Glyoxylate (R00472, EC 2.3.3.9). Catalysed by malate synthase: MLS (111008963).
  Pyruvate <=> Phosphoenolpyruvate. ATP + Pyruvate <=> ADP + Phosphoenolpyruvate (R00200, EC 2.7.1.40). Catalysed by pyruvate kinase: PKP-ALPHA (111009665), 111009998, PKP-BETA1 (111011509), 111013598, 111013706, 111021251, PKP3 (111023306).
  Pyruvate <=> Acetyl-CoA. Pyruvate + CoA + NAD+ <=> Acetyl-CoA + CO2 + NADH + H+ (R00209, EC 1.2.1.104). Catalysed by pyruvate dehydrogenase E1 component subunit alpha: 111019058, 111019280, 111025558; pyruvate dehydrogenase E1 component subunit beta: 111010736, MAB1 (111017478); dihydrolipoyl dehydrogenase: 111009118, 111009711; pyruvate dehydrogenase E2 component (dihydrolipoyllysine-residue acetyltransferase): LTA3 (111006352), LTA2 (111018660), 111020275, EMB3003 (111024776).
  (S)-3-Hydroxybutanoyl-CoA <=> Acetoacetyl-CoA. (S)-3-Hydroxybutanoyl-CoA + NADP+ <=> Acetoacetyl-CoA + NADPH + H+ (R01976, EC 1.1.1.157). Catalysed by 3-hydroxybutyryl-CoA dehydrogenase: 111012899.
  L-Glutamate <=> L-Glutamine. 2 L-Glutamate + 2 Oxidized ferredoxin <=> L-Glutamine + 2-Oxoglutarate + 2 Reduced ferredoxin + 2 H+ (R00021, EC 1.4.7.1). Catalysed by glutamate synthase (ferredoxin): 111016634.
  L-Glutamate <=> L-Glutamine. 2 L-Glutamate + NAD+ <=> L-Glutamine + 2-Oxoglutarate + NADH + H+ (R00093, EC 1.4.1.14). Catalysed by glutamate synthase (NADH): GLT1 (111011404).
  L-Glutamate <=> 2-Oxoglutarate. L-Glutamate + NAD+ + H2O <=> 2-Oxoglutarate + Ammonia + NADH + H+ (R00243, EC 1.4.1.3). Catalysed by glutamate dehydrogenase (NAD(P)+): 111011383, 111023157, 111026031.
  2-Oxoglutarate <=> Succinyl-CoA. 2-Oxoglutarate + CoA + NAD+ <=> Succinyl-CoA + CO2 + NADH + H+ (R08549, EC 1.2.1.105). Catalysed by 2-oxoglutarate dehydrogenase E1 component: 111006506, 111010252; dihydrolipoyl dehydrogenase: 111009118, 111009711; 2-oxoglutarate dehydrogenase E2 component (dihydrolipoamide succinyltransferase): 111010406.
  L-Glutamate <=> 4-Aminobutanoate. L-Glutamate <=> 4-Aminobutanoate + CO2 (R00261, EC 4.1.1.15). Catalysed by glutamate decarboxylase: 111008690, GAD (111011866), 111015551, 111015677.
